Phenylpropanoid biosynthesis in Salmonella enterica subsp enterica serovar Enteritidis str 648898 4 5
Subsystem of AGORA2 Salmonella enterica subsp enterica serovar Enteritidis str 648898 4 5, a genome-scale metabolic model of Salmonella enterica subsp enterica serovar Enteritidis str 648898 4 5, version 2.01. It holds 4 reactions and 2 genes.

1. Coniferyl aldehyde:NADP oxidoreductase (CALDHOR)
   Coniferaldehyde + Water + Nicotinamide adenine dinucleotide phosphate <=> Ferulate + 2 proton + Nicotinamide adenine dinucleotide phosphate - reduced  (cytosol)
   Genes: SEEE9845_RS28230 or WP_000173208.1

2. Coniferyl aldehyde:NAD oxidoreductase (CALDOR)
   Coniferaldehyde + Water + Nicotinamide adenine dinucleotide <=> Ferulate + 2 proton + Nicotinamide adenine dinucleotide - reduced  (cytosol)
   Genes: SEEE9845_RS28230 or WP_000173208.1

3. sinapoyl aldehyde:NADP oxidoreductase (SALDOR)
   Water + Nicotinamide adenine dinucleotide phosphate + Sinapaldehyde <=> 2 proton + Nicotinamide adenine dinucleotide phosphate - reduced + Sinapate  (cytosol)
   Genes: WP_000173208.1 or SEEE9845_RS28230

4. sinapoyl aldehyde:NAD oxidoreductase (SPLALDOR)
   Water + Nicotinamide adenine dinucleotide + Sinapaldehyde <=> 2 proton + Nicotinamide adenine dinucleotide - reduced + Sinapate  (cytosol)
   Genes: WP_000173208.1 or SEEE9845_RS28230

Genes: SEEE9845_RS28230, WP_000173208.1